One subsystem of modelFixedFinal (cristalzucsd/RhodopseudomonasPalustris), a genome-scale metabolic model of an organism or community that the file does not name: 14 reactions and 13 genes.
The model file names no subsystems; reactions are grouped by the subsystem or pathway that their identifiers have in BiGG, VMH, KEGG or MetaCyc, so a group may be only a fragment of its pathway.

1. Phosphoribosylpyrophosphate synthetase, EC 2.7.6.1
   ATP + Alpha-D-Ribose 5-phosphate <-> H+ + AMP + 5-Phospho-alpha-D-ribose 1-diphosphate  (unknownCompartment4)
   Genes: RPE_RS07200

2. ATP phosphoribosyltransferase, EC 2.4.2.17
   ATP + 5-Phospho-alpha-D-ribose 1-diphosphate -> Diphosphate + 1-(5-Phosphoribosyl)-ATP  (unknownCompartment4)
   Genes: RPE_RS04385

3. Phosphoribosyl-ATP pyrophosphatase, EC 3.6.1.31
   H2O + 1-(5-Phosphoribosyl)-ATP -> 1-(5-Phosphoribosyl)-AMP + H+ + Diphosphate  (unknownCompartment4)
   Genes: RPE_RS01830

4. Phosphoribosyl-AMP cyclohydrolase, EC 3.5.4.19
   1-(5-Phosphoribosyl)-AMP + H2O -> 1-(5-Phosphoribosyl)-5-[(5-phosphoribosylamino)methylideneamino]imidazole-4-carboxamide  (unknownCompartment4)
   Genes: RPE_RS11790

5. 1-(5-phosphoribosyl)-5-[(5-phosphoribosylamino)methylideneamino)imidazole-4-carboxamide isomerase, EC 5.3.1.16
   1-(5-Phosphoribosyl)-5-[(5-phosphoribosylamino)methylideneamino]imidazole-4-carboxamide -> 5-[(5-phospho-1-deoxyribulos-1-ylamino)methylideneamino]-1-(5-phosphoribosyl)imidazole-4-carboxamide  (unknownCompartment4)
   Genes: RPE_RS01840

6. Imidazole-glycerol-3-phosphate synthase, EC 2.4.2.-, 4.1.3.-, 4.3.2.
   5-[(5-phospho-1-deoxyribulos-1-ylamino)methylideneamino]-1-(5-phosphoribosyl)imidazole-4-carboxamide + L-Glutamine -> D-erythro-1-(Imidazol-4-yl)glycerol 3-phosphate + H+ + L-Glutamate + 5-Amino-1-(5-Phospho-D-ribosyl)imidazole-4-carboxamide  (unknownCompartment4)
   Genes: RPE_RS06835 and RPE_RS19675

7. Imidazoleglycerol-phosphate dehydratase, EC 4.2.1.19
   D-erythro-1-(Imidazol-4-yl)glycerol 3-phosphate -> H2O + 3-(Imidazol-4-yl)-2-oxopropyl phosphate  (unknownCompartment4)
   Genes: RPE_RS01855

8. Histidinol-phosphate transaminase, EC 2.6.1.9
   L-Glutamate + 3-(Imidazol-4-yl)-2-oxopropyl phosphate <-> L-Histidinol phosphate + 2-Oxoglutarate  (unknownCompartment4)
   Genes: RPE_RS21720

9. Histidinol-phosphatase, EC 3.1.3.15
   H2O + L-Histidinol phosphate -> Phosphate + L-Histidinol  (unknownCompartment4)
   Genes: RPE_RS03525

10. Histidinol dehydrogenase step (Histidinal forming)
   NAD+ + L-Histidinol -> NADH + H+ + L-histidinal  (unknownCompartment4)
   Genes: RPE_RS22390

11. Histidinol dehydrogenase (histidine forming)
   H2O + L-histidinal + NAD+ -> L-Histidine + NADH + 2 H+  (unknownCompartment4)
   Genes: RPE_RS22390

12. Histidinol dehydrogenase, EC 1.1.1.23
   H2O + 2 NAD+ + L-Histidinol -> L-Histidine + 2 NADH + 3 H+  (unknownCompartment4)
   Genes: RPE_RS22390

13. Imidazole acetaldeyde dehydrogenase, EC 1.2.1.3
   H2O + NAD+ + Imidazole-4-acetaldehyde -> NADH + 2 H+ + Imidazole-4-acetate  (unknownCompartment4)
   Genes: RPE_RS11340

14. N-Formyl-L-glutamate amidohydrolase, EC 3.5.1.68
   H2O + N-Formyl-L-glutamate -> 2 H+ + L-Glutamate + Formate  (unknownCompartment4)
   Genes: RPE_RS03530

Genes: RPE_RS21720, RPE_RS22390, RPE_RS01855, RPE_RS11790, RPE_RS01830, RPE_RS04385, RPE_RS03525, RPE_RS07200, RPE_RS01840, RPE_RS06835, RPE_RS19675, RPE_RS11340, RPE_RS03530

Subsystem: Histidine metabolism